Pyrimidine metabolism in Bacteroides coprocola (metagenomic species pangenome msp_0043)
Subsystem of Gut microbiome atlas model msp_0043, a genome-scale metabolic model of Bacteroides coprocola (metagenomic species pangenome msp_0043). It holds 50 reactions.
The model file names no subsystems; reactions are grouped by the subsystem or pathway that their identifiers have in BiGG, VMH, KEGG or MetaCyc, so a group may be only a fragment of its pathway.

reaction | equation | compartment | EC | gene rule | PMID
rxn00107 | ATP + 2'-Deoxy-5-hydroxymethylcytidine-5'-diphosphate <-> ADP + 2'-Deoxy-5-hydroxymethylcytidine-5'-triphosphate | cytosol | 2.7.4.6 | - | -
rxn00117: ATP:nucleoside-diphosphate phosphatransferase | ATP + UDP <-> ADP + UTP | cytosol | 2.7.4.6 | - | -
rxn00368: UTP:cytidine 5'-phosphotransferase | UTP + Cytidine -> UDP + CMP | cytosol | 2.7.1.48 | - | -
rxn00410: UTP:ammonia ligase(ADP-forming) | ATP + NH3 + UTP <-> ADP + Phosphate + CTP + 2 H+ | cytosol | 6.3.4.2 | - | -
rxn00409: ATP:nucleoside-diphosphate phosphatransferase | ATP + CDP <-> ADP + CTP | cytosol | 2.7.4.6 | - | -
rxn00412: UTP:ammonia ligase(ADP-forming) | H2O + ATP + L-Glutamine + UTP -> ADP + Phosphate + L-Glutamate + CTP + 2 H+ | cytosol | 6.3.4.2 | - | -
rxn00712: UTP:uridine 5'-phosphotransferase | UTP + Uridine -> UDP + UMP | cytosol | 2.7.1.48 | - | -
rxn00119: ATP:nucleoside-phosphate phosphotransferase | ATP + UMP <-> ADP + UDP | cytosol | 2.7.4.4, 2.7.4.14, 2.7.4.22, 2.7.4.- | - | -
rxn00708: Uridine 5'-monophosphate phosphohydrolase | H2O + UMP -> Phosphate + H+ + Uridine | cytosol | 3.1.3.5, 3.1.3.5 | - | -
rxn00709: ATP:uridine 5'-phosphotransferase | ATP + Uridine -> ADP + UMP | cytosol | 2.7.1.48 | - | -
rxn00710: Orotidine-5'-phosphate carboxy-lyase | H+ + Orotidylic acid <-> CO2 + UMP | cytosol | 4.1.1.23 | - | -
rxn00713: GTP:uridine 5'-phosphotransferase | GTP + Uridine -> GDP + UMP | cytosol | 2.7.1.48 | - | -
rxn00715: ITP:uridine 5'-phosphotransferase | ITP + Uridine -> IDP + UMP | cytosol | 2.7.1.48 | - | -
rxn01366: Uridine:orthophosphate ribosyltransferase | Phosphate + H+ + Uridine <-> Uracil + Ribose 1-phosphate | cytosol | 2.4.2.2, 2.4.2.3 | - | -
rxn00711: UMP:pyrophosphate phosphoribosyltransferase | Uracil + PRPP -> PPi + UMP | cytosol | 2.4.2.9 | - | -
rxn01799: deoxyuridine:orthophosphate 2-deoxy-D-ribosyltransferase | Phosphate + H+ + Deoxyuridine <-> Uracil + deoxyribose-1-phosphate | cytosol | 2.4.2.1, 2.4.2.4, 2.4.2.23, 2.4.2.2 | - | -
rxn01370: dGTP:uridine 5'-phosphotransferase | dGTP + Uridine -> UMP + dGDP | cytosol | 2.7.1.48 | - | -
rxn01679: dUTP:uridine 5'-phosphotransferase | Uridine + dUTP -> UMP + dUDP | cytosol | 2.7.1.48 | - | -
rxn01517: ATP:dTMP phosphotransferase | ATP + dUMP <-> ADP + dUDP | cytosol | 2.7.4.4, 2.7.4.9 | - | -
rxn01678: ATP:nucleoside-diphosphate phosphatransferase | ATP + dUDP <-> ADP + dUTP | cytosol | 2.7.4.6 | - | -
rxn01519: dUTP nucleotidohydrolase | H2O + dUTP -> PPi + dUMP | cytosol | 3.6.1.19, 3.6.1.23 | - | -
rxn01521: 5'-nucleotidase (dUMP) | H2O + dUMP -> Phosphate + H+ + Deoxyuridine | cytosol | 3.1.3.5, 3.1.3.5 | - | -
rxn01518: ATP:deoxyuridine 5'-phosphotransferase | ATP + Deoxyuridine -> ADP + dUMP | cytosol | 2.7.1.21 | - | -
rxn01706: dUTP:cytidine 5'-phosphotransferase | dUTP + Cytidine -> CMP + dUDP | cytosol | 2.7.1.48 | - | -
rxn05236: Ribonucleotide reductase: UTP | UTP + trdrd -> H2O + dUTP + trdox | cytosol | 1.17.4.2 | - | -
rxn00362: Cytidine-5'-monophosphate phosphoribo(deoxyribo)hydrolase | H2O + CMP <-> ribose-5-phosphate + Cytosine | cytosol | 3.2.2.10 | - | -
rxn00717: Cytosine aminohydrolase | H2O + H+ + Cytosine -> NH3 + Uracil | cytosol | 3.5.4.1 | - | -
rxn00363: Cytidine-5'-monophosphate phosphohydrolase | H2O + CMP -> Phosphate + H+ + Cytidine | cytosol | 3.1.3.5, 3.1.3.5 | - | -
rxn00365: ATP:cytidine 5'-phosphotransferase | ATP + Cytidine -> ADP + CMP | cytosol | 2.7.1.48 | - | -
rxn00369: GTP:cytidine 5'-phosphotransferase | GTP + Cytidine -> GDP + CMP | cytosol | 2.7.1.48 | - | -
rxn00707: ITP:cytidine 5'-phosphotransferase | ITP + Cytidine -> CMP + IDP | cytosol | 2.7.1.48 | - | -
rxn01368: Cytidine aminohydrolase | H2O + H+ + Cytidine -> NH3 + Uridine | cytosol | 3.5.4.5 | - | -
rxn01510: dGTP:cytidine 5'-phosphotransferase | dGTP + Cytidine -> CMP + dGDP | cytosol | 2.7.1.48 | - | -
rxn00364: ATP:CMP phosphotransferase | ATP + CMP <-> ADP + CDP | cytosol | 2.7.4.14 | - | -
rxn00414: Carbon-dioxide:L-glutamine amido-ligase (ADP-forming, | H2O + 2 ATP + L-Glutamine + H2CO3 -> 2 ADP + Phosphate + L-Glutamate + H+ + Carbamoylphosphate | cytosol | 6.3.5.5 | - | -
rxn01018: Carbamoyl-phosphate:L-aspartate carbamoyltransferase | L-Aspartate + Carbamoylphosphate -> Phosphate + 2 H+ + N-Carbamoyl-L-aspartate | cytosol | 2.1.3.2 | - | -
rxn01465: (S)-Dihydroorotate amidohydrolase | H2O + S-Dihydroorotate <-> H+ + N-Carbamoyl-L-aspartate | cytosol | 3.5.2.3 | - | -
rxn01025: 5-Methylcytosine aminohydrolase | H2O + H+ + 5-Methylcytosine -> NH3 + Thymine | cytosol | 3.5.4.1 | - | -
rxn01513: ATP:dTMP phosphotransferase | ATP + dTMP <-> ADP + dTDP | cytosol | 2.7.4.12, 2.7.4.9 | - | -
rxn01800: Deoxycytidine aminohydrolase | H2O + H+ + Deoxycytidine -> NH3 + Deoxyuridine | cytosol | 3.5.4.14, 3.5.4.5 | - | -
rxn02522: 2',3'-Cyclic UMP 3'-nucleotidohydrolase | H2O + 2',3'-Cyclic UMP -> 3'-UMP | cytosol | 3.1.4.16 | - | -
rxn01367: Uridine 3'-monophosphate phosphohydrolase | H2O + 3'-UMP -> Phosphate + H+ + Uridine | cytosol | 3.1.3.6 | - | -
rxn02762: 2',3'-Cyclic CMP 3'-nucleotidohydrolase | H2O + 2',3'-Cyclic CMP -> 3'-CMP | cytosol | 3.1.4.16 | - | -
rxn01704: Cytidine 3'-phosphate phosphohydrolase | H2O + 3'-CMP -> Phosphate + H+ + Cytidine | cytosol | 3.1.3.6 | - | -
rxn05289: TRDR | NADP + trdrd -> NADPH + H+ + trdox | cytosol | 1.6.4.5, 1.8.1.9 | - | -
rxn06075: 2'-Deoxyuridine 5'-diphosphate:oxidized-thioredoxin | UDP + trdrd -> H2O + dUDP + trdox | cytosol | 1.17.4.1 | - | -
rxn01360: (S)-Dihydroorotate:oxygen oxidoreductase | O2 + S-Dihydroorotate -> H2O2 + Orotate | cytosol | 1.3.3.1, 1.3.99.11 | - | -
rxn01361: (S)-Dihydroorotate:(acceptor) oxidoreductase | NADH + H+ + Orotate -> NAD + S-Dihydroorotate | cytosol | 1.3.1.14, 1.3.99.11, 1.3.3.2 | - | -
rxn14299: (S)-dihydroorotate:quinone oxidoreductase | S-Dihydroorotate + Chinone -> Orotate + Quinol | cytosol | 1.3.5.2 | - | -
rxn01362: Orotidine-5'-phosphate:pyrophosphate phosphoribosyltransferase | PRPP + Orotate -> PPi + Orotidylic acid | cytosol | 2.4.2.10 | - | -